One subsystem of AGORA2 Enterococcus faecium E2620, a genome-scale metabolic model of Enterococcus faecium E2620, version 2.01: 29 reactions and 41 genes.

- H2O + Salicin 6-phosphate => 2-(Hydroxymethyl)phenol + D-Glucose 6-phosphate in the cytosol. 6-phospho-beta-glucosidase (EC 3.2.1.86), encoded by OKI_RS13315 or OKI_RS16225 or OKI_RS14505 or OKI_RS07405 or OKI_RS13310.
- D-Glucose 6-phosphate <=> beta-D-glucose 6-phosphate in the cytosol. alpha-D-Glucose 6-phosphate ketol-isomerase (EC 5.3.1.9), encoded by OKI_RS12670.
- beta-D-glucose 6-phosphate <=> D-Fructose 6-phosphate in the cytosol. beta-D-Glucose 6-phosphate ketol-isomerase (EC 5.3.1.9), encoded by OKI_RS12670.
- ATP + D-Fructose 6-phosphate => ADP + D-Fructose 1,6-bisphosphate + H+ in the cytosol. Phosphofructokinase (EC 2.7.1.11), encoded by 1138921.3.522_22.peg.
- D-Fructose 1,6-bisphosphate <=> Dihydroxyacetone phosphate + Glyceraldehyde 3-phosphate in the cytosol. Fructose-Bisphosphate Aldolase (EC 4.1.2.13), encoded by 1138921.3.1911_5.peg or 1138921.3.2687_4.peg or 1138921.3.306_5.peg.
- Dihydroxyacetone phosphate <=> Glyceraldehyde 3-phosphate in the cytosol. Triose-Phosphate Isomerase (EC 5.3.1.1), encoded by 1138921.3.1482_45.peg.
- Glyceraldehyde 3-phosphate + NAD+ + phosphate <=> 3-Phospho-D-glyceroyl phosphate + H+ + NADH in the cytosol. Glyceraldehyde-3-Phosphate Dehydrogenase (EC 1.2.1.12, 1.2.1.59), encoded by 1138921.3.1484_11.peg or 1138921.3.799_11.peg.
- 3-Phospho-D-glycerate + ATP <=> 3-Phospho-D-glyceroyl phosphate + ADP in the cytosol. Phosphoglycerate Kinase (EC 2.7.2.3), encoded by 1138921.3.1483_30.peg.
- D-Fructose 1,6-bisphosphate + H2O => D-Fructose 6-phosphate + phosphate in the cytosol. Fructose-Bisphosphatase (EC 3.1.3.11), encoded by 1138921.3.1512_9.peg.
- D-Glucose 6-phosphate <=> D-Fructose 6-phosphate in the cytosol. Glucose-6-Phosphate Isomerase (EC 5.3.1.9), encoded by 1138921.3.1276_27.peg.
- beta D-Glucose 1-phosphate <=> beta-D-glucose 6-phosphate in the cytosol. phosphoglucomutase (EC 5.4.2.2), encoded by OKI_RS15435 or OKI_RS07855 or OKI_RS14340.
- D-Glucose 1-phosphate <=> D-Glucose 6-phosphate in the cytosol. Phosphoglucomutase (EC 5.4.2.2, 5.4.2.5, 5.4.2.8), encoded by OKI_RS13300.
- H2O + Salicin 6-phosphate => 2-(Hydroxymethyl)phenol + beta-D-glucose 6-phosphate in the cytosol. Salicin 6 phosphate glucohydrolase (EC 3.2.1.86), encoded by OKI_RS14505 or OKI_RS07405 or OKI_RS13310 or OKI_RS13315 or OKI_RS16225.
- Arbutin 6-phosphate + H2O => D-Glucose 6-phosphate + Hydroquinone in the cytosol. Arbutin 6-phosphate glucohydrolase (EC 3.2.1.86), encoded by OKI_RS16225 or OKI_RS13315 or OKI_RS13310 or OKI_RS07405 or OKI_RS14505.
- Arbutin 6-phosphate + H2O => beta-D-glucose 6-phosphate + Hydroquinone in the cytosol. Arbutin 6-phosphate glucohydrolase (EC 3.2.1.86), encoded by OKI_RS07405 or OKI_RS14505 or OKI_RS13310 or OKI_RS13315 or OKI_RS16225.
- Acetate + ATP + CoA => Acetyl-CoA + AMP + Diphosphate in the cytosol. Acetyl Coenzyme A Synthetase (EC 6.2.1.1), no gene assigned.
- S-Acetyldihydrolipoamide + CoA <=> Acetyl-CoA + dihydrolipoamide in the cytosol. pyruvate dehydrogenase (dihydrolipoamide) reversible (EC 2.3.1.12), encoded by OKI_RS10030.
- dihydrolipoamide + NAD+ => H+ + lipoamide + NADH in the cytosol. pyruvate dehydrogenase (dihydrolipoamide dehydrogenase) (EC 1.8.1.4), encoded by OKI_RS10035 or OKI_RS14965.
- Ethanol + NAD+ <=> Acetaldehyde + H+ + NADH in the cytosol. alcohol dehydrogenase (ethanol) (EC 1.1.1.1, 1.1.1.71), encoded by OKI_RS16465 or OKI_RS07380.
- 6-Phospho-beta-D-glucosyl-(1,4)-D-glucose + H2O => D-Glucose 6-phosphate + D-glucose in the cytosol. 6-phospho-beta-glucosidase (EC 3.2.1.86), encoded by OKI_RS13315 or OKI_RS16225 or OKI_RS14505 or OKI_RS07405 or OKI_RS13310.
- beta D-glucose <=> D-glucose in the cytosol. aldose 1-epimerase (glucose), reversible (EC 5.1.3.3), encoded by OKI_RS15070 or OKI_RS15440 or OKI_RS15285.
- ATP + D-glucose => ADP + D-Glucose 6-phosphate + H+ in the cytosol. Hexokinase (D-Glucose:ATP) (EC 2.7.1.1, 2.7.1.2), encoded by OKI_RS12555.
- D-Glycerate 2-phosphate <=> H2O + Phosphoenolpyruvate in the cytosol. Enolase (EC 4.2.1.11), encoded by 1138921.3.1481_3.peg.
- ADP + H+ + Phosphoenolpyruvate => ATP + Pyruvate in the cytosol. Pyruvate Kinase (EC 2.7.1.40), encoded by 1138921.3.523_36.peg.
- L-lactate + NAD+ <=> H+ + NADH + Pyruvate in the cytosol. L-Lactate Dehydrogenase (EC 1.1.1.27), encoded by OKI_RS10780 or OKI_RS18505.
- ATP + D-Fructose 1-phosphate => ADP + D-Fructose 1,6-bisphosphate + H+ in the cytosol. fructose-1-phosphate kinase (EC 2.7.1.56), encoded by (OKI_RS12085 or OKI_RS13160) and (OKI_RS13160 or OKI_RS13120 or OKI_RS16910).
- ATP + beta D-glucose => ADP + beta-D-glucose 6-phosphate + H+ in the cytosol. ATPD-glucose 6-phosphotransferase (EC 2.7.1.1), encoded by OKI_RS12555.
- ATP + D-Tagatose 6-phosphate => ADP + H+ + D-Tagatose 1,6-biphosphate in the cytosol. Phosphofructokinase (EC 2.7.1.11), encoded by ((OKI_RS12085 or OKI_RS13160) and (OKI_RS16910 or OKI_RS13120 or OKI_RS13160)) or OKI_RS08990.
- D-Glycerate 2-phosphate <=> 3-Phospho-D-glycerate in the cytosol. Phosphoglycerate Mutase (EC 5.4.2.1, 5.4.2.11, 5.4.2.12), encoded by 1138921.3.1110_33.peg or 1138921.3.1610_33.peg or 1138921.3.2257_33.peg.

Subsystem: Glycolysis/gluconeogenesis